Methionine Metabolism in Pseudomonas putida KT2440
Subsystem of Nogales2008 - Genome-scale metabolic network of Pseudomonas putida (iJN746) (ankueken/network_reduction_by_balanced_complexes), a genome-scale metabolic model of Pseudomonas putida KT2440. It holds 14 reactions and 6 genes.
The model file names no subsystems; reactions are grouped by the subsystem or pathway that their identifiers have in BiGG, VMH, KEGG or MetaCyc, so a group may be only a fragment of its pathway.

1. cystathionine b-lyase, EC 4.4.1.8
   L-Cystathionine + H2O -> L-Homocysteine + Ammonium + Pyruvate  (cytosol)

2. cystathionine b-lyase, EC 4.4.1.8
   L-Homocysteine + Ammonium + Pyruvate -> L-Cystathionine + H2O  (cytosol)

3. O-succinylhomoserine lyase (L-cysteine), EC 2.5.1.48
   L-Cystathionine + H+ + Succinate -> L-Cysteine + O-Succinyl-L-homoserine  (cytosol)
   Genes: PP_4594 or PP_0659

4. O-succinylhomoserine lyase (L-cysteine), EC 2.5.1.48
   L-Cysteine + O-Succinyl-L-homoserine -> L-Cystathionine + H+ + Succinate  (cytosol)
   Genes: PP_4594 or PP_0659

5. O-succinylhomoserine lyase (H2S), EC 2.5.1.-, 2.5.1.48
   H+ + L-Homocysteine + Succinate -> Hydrogen sulfide + O-Succinyl-L-homoserine  (cytosol)
   Genes: PP_4594 or PP_0659

6. O-succinylhomoserine lyase (H2S), EC 2.5.1.-, 2.5.1.48
   Hydrogen sulfide + O-Succinyl-L-homoserine -> H+ + L-Homocysteine + Succinate  (cytosol)
   Genes: PP_4594 or PP_0659

7. O-succinylhomoserine lyase (elimination), reversible, EC 2.5.1.48, 4.2.99.9, 4.3.1
   2-Oxobutanoate + H+ + Ammonium + Succinate -> H2O + O-Succinyl-L-homoserine  (cytosol)
   Genes: PP_4594 or PP_0659

8. O-succinylhomoserine lyase (elimination), reversible, EC 2.5.1.48, 4.2.99.9, 4.3.1
   H2O + O-Succinyl-L-homoserine -> 2-Oxobutanoate + H+ + Ammonium + Succinate  (cytosol)
   Genes: PP_4594 or PP_0659

9. methionine g-lyase, EC 4.4.1.11
   2-Oxobutanoate + Methanethiol + Ammonium -> H2O + L-Methionine  (cytosol)
   Genes: PP_1308

10. methionine adenosyltransferase, EC 2.5.1.6
   ATP + H2O + L-Methionine -> S-Adenosyl-L-methionine + Phosphate + Diphosphate  (cytosol)
   Genes: PP_4967

11. methionine adenosyltransferase, EC 2.5.1.6
   S-Adenosyl-L-methionine + Phosphate + Diphosphate -> ATP + H2O + L-Methionine  (cytosol)
   Genes: PP_4967

12. methionine g-lyase, EC 4.4.1.11
   H2O + L-Methionine -> 2-Oxobutanoate + Methanethiol + Ammonium  (cytosol)
   Genes: PP_1308

13. homoserine O-trans-acetylase, EC 2.3.1.31
   Acetyl-CoA + L-Homoserine -> O-Acetyl-L-homoserine + Coenzyme A  (cytosol)
   Genes: PP_5098 and PP_5097

14. homoserine O-trans-acetylase, EC 2.3.1.31
   O-Acetyl-L-homoserine + Coenzyme A -> Acetyl-CoA + L-Homoserine  (cytosol)
   Genes: PP_5098 and PP_5097